Vitamin B6 metabolism in Lactobacillus delbrueckii subsp. bulgaricus (strain 2038)
Subsystem of Path2Models BMID000000142333, a genome-scale metabolic model of Lactobacillus delbrueckii subsp. bulgaricus (strain 2038). It holds 8 reactions and 3 genes.
The model assigns no subsystems; reactions are grouped by the KEGG pathway of their KEGG reaction, so a group may be only a fragment of its pathway. Arrows are two-way because the pipeline did not curate directions.

1. ATP:pyridoxal 5'-phosphotransferase, EC 2.7.1.35
   H(+) + pyridoxamine 5'-phosphate(1-) + ADP <-> ATP + pyridoxaminium(1+)  (intracellular)
   Genes: LBU_0023

2. pyridoxamine-5'-phosphate phosphohydrolase, EC 3.1.3.74
   H2O + pyridoxamine 5'-phosphate(1-) <-> pyridoxaminium(1+) + phosphate  (intracellular)
   Genes: LBU_0023

3. ATP:pyridoxine 5'-phosphotransferase, EC 2.7.1.-, 2.7.1.35
   H(+) + pyridoxine 5'-phosphate(2-) + ADP <-> ATP + pyridoxine  (intracellular)
   Genes: LBU_0023

4. pyridoxine-5'-phosphate phosphohydrolase, EC 3.1.3.74
   H2O + pyridoxine 5'-phosphate(2-) <-> pyridoxine + phosphate  (intracellular)
   Genes: LBU_0023

5. O-Phospho-4-hydroxy-L-threonine phospho-lyase (adding water), EC 4.2.3.1
   H2O + 4-(phosphonooxy)-L-threonine <-> 4-hydroxy-L-threonine + phosphate  (intracellular)
   Genes: LBU_1496

6. O-Phospho-4-hydroxy-L-threonine:2-oxoglutarate aminotransferase, EC 2.6.1.52
   2-oxoglutarate + 4-(phosphonooxy)-L-threonine <-> (R)-3-hydroxy-2-oxo-4-(phosphonatoooxy)butanoate + L-glutamate  (intracellular)
   Genes: LBU_0882

7. ATP:pyridoxal 5'-phosphotransferase, EC 2.7.1.35
   H(+) + pyridoxal 5'-phosphate + ADP <-> ATP + pyridoxal  (intracellular)
   Genes: LBU_0023

8. pyridoxal-5'-phosphate phosphohydrolase, EC 3.1.3.74
   pyridoxal + phosphate <-> pyridoxal 5'-phosphate + H2O  (intracellular)
   Genes: LBU_0023